AGORA2 Bacteroides cellulosilyticus CL02T12C19: Vitamin B12 metabolism
Organism: Bacteroides cellulosilyticus CL02T12C19
26 reactions and 21 genes.

- ATP + Cobinamide + H+ ⇌ Adenosyl cobinamide + triphosphate(5-) in the cytosol. Cobinamide adenyltransferase (EC 2.5.1.17), no gene assigned. MetaNetX MNXR81868.
- Adenosyl cobinamide + ATP → Adenosyl cobinamide phosphate + ADP + H+ in the cytosol. Adenosyl cobinamide kinase (EC 2.7.1.156), encoded by HMPREF1062_RS20215 or HMPREF1062_RS16065. MetaNetX MNXR81559.
- Adenosyl cobinamide phosphate + GTP + H+ → Adenosine-GDP-cobinamide + Diphosphate in the cytosol. Adenosyl cobinamide phosphate guanyltransferase (EC 2.7.1.156), encoded by 997874.3.4276_35.peg. MetaNetX MNXR356.
- Adenosine-GDP-cobinamide + N1-(alpha-D-ribosyl)-5,6-dimethylbenzimidazole → Adenosylcobalamin + GMP + H+ in the cytosol. Adenosylcobalamin 5-phosphate synthase (EC 3.1.3.73), encoded by 997874.3.4274_37.peg. MetaNetX MNXR81563.
- Adenosyl cobinamide + GTP → Adenosyl cobinamide phosphate + GDP + H+ in the cytosol. Adenosyl cobinamide kinase (GTP) (EC 2.7.1.156), encoded by HMPREF1062_RS20215 or HMPREF1062_RS16065. MetaNetX MNXR85460.
- S-Adenosyl-L-methionine + cobalt-precorrin 3 → S-Adenosyl-L-homocysteine + cobalt-precorrin 4 in the cytosol. precorrin-3B C17-methyltransferase (EC 2.1.1.131), encoded by 997874.3.4241_9.peg or 997874.3.4244_9_24.peg. MetaNetX MNXR68567.
- S-Adenosyl-L-methionine + Cobalt-precorrin-5b → S-Adenosyl-L-homocysteine + cobalt-precorrin 6 in the cytosol. Precorrin-5 C1-methyltransferase, step 2, encoded by 997874.3.4240_15_13.peg. MetaNetX MNXR71638.
- cobalt-precorrin 6 + H+ + NADPH → cobalt-dihydro-precorrin 6 + NADP+ in the cytosol. precorrin-6A reductase (EC 1.3.1.54), encoded by 997874.3.4240_15_13.peg. MetaNetX MNXR82030.
- 2 S-Adenosyl-L-methionine + cobalt-dihydro-precorrin 6 → 2 S-Adenosyl-L-homocysteine + CO2 + cobalt-precorrin 8 + H+ in the cytosol. precorrin-6Y C5,15-methyltransferase (decarboxylating) (EC 2.1.1.132), encoded by 997874.3.4243_21_17.peg. MetaNetX MNXR71639.
- cobalt-precorrin 8 ⇌ Cobyrinate in the cytosol. precorrin-8X methylmutase (EC 5.4.1.2), encoded by 997874.3.4244_9_24.peg. MetaNetX MNXR82041.
- 2 ATP + Cobyrinate + 2 L-glutamine + H2O → 2 ADP + Cob(II)yrinate a,c diamide + 2 L-glutamate + H+ + Diphosphate in the cytosol. Cob(II)yrinate a,c-diamide synthase (glutamine-hydrolysing) (EC 6.3.1.-), encoded by 997874.3.4263_27.peg. MetaNetX MNXR82083.
- 2 S-Adenosyl-L-methionine + Coproporphyrinogen III → 2 CO2 + 2 5-Deoxyadenosine + 2 L-methionine + Protoporphyrinogen IX in the cytosol. Oxygen Independent coproporphyrinogen-III oxidase (EC 1.3.99.22), no gene assigned. MetaNetX MNXR1273.
- ATP + Cob(I)yrinate a,c diamide + H+ → Adenosyl cobyrinate diamide + triphosphate(5-) in the cytosol. cob(I)yrinic acid a,c-diamide adenosyltransferase (EC 2.5.1.17), encoded by 997874.3.4264_31.peg or 997874.3.5959_30.peg. MetaNetX MNXR82082.
- Adenosyl cobyrinate diamide + 4 ATP + 4 L-glutamine + 4 H2O → adenosyl-cobyric acid + 4 ADP + 4 L-glutamate + 4 H+ + 4 phosphate in the cytosol. adenosylcobyric acid synthase (glutamine-hydrolysing) (EC 6.3.5.10), encoded by 997874.3.4268.peg or 997874.3.4273.peg. MetaNetX MNXR81554.
- adenosyl-cobyric acid + D-1-Aminopropan-2-ol O-phosphate + ATP → Adenosyl cobinamide phosphate + ADP + H+ + phosphate in the cytosol. adenosylcobinamide-phosphate synthase (EC 6.3.1.10), encoded by 997874.3.4270_33.peg. MetaNetX MNXR469.
- S-Adenosyl-L-methionine + Precorrin 3B → S-Adenosyl-L-homocysteine + 3 H+ + Precorrin 4 in the cytosol. precorrin-3B C17-methyltransferase (EC 2.1.1.131), encoded by 997874.3.4241_9.peg or 997874.3.4244_9_24.peg. MetaNetX MNXR4114.
- S-Adenosyl-L-methionine + Precorrin 4 → S-Adenosyl-L-homocysteine + H+ + Precorrin 5 in the cytosol. precorrin-4 C11-methyltransferase (EC 2.1.1.133), encoded by 997874.3.4241_9.peg. MetaNetX MNXR4113.
- S-Adenosyl-L-methionine + dihydrosirohydrochlorin → S-Adenosyl-L-homocysteine + H+ + Precorrin 3 A in the cytosol. precorrin-2 C20-methyltransferase (EC 2.1.1.130), encoded by 997874.3.4227.peg. MetaNetX MNXR4115.
- H+ + NADPH + Precorrin 6A → NADP+ + Precorrin 6B in the cytosol. precorrin-6A reductase (EC 1.3.1.54), encoded by 997874.3.4240_15_13.peg. MetaNetX MNXR83575.
- 2 S-Adenosyl-L-methionine + Precorrin 6B → 2 S-Adenosyl-L-homocysteine + CO2 + 2 H+ + Precorrin 8 in the cytosol. precorrin-6Y C5,15-methyltransferase (decarboxylating) (EC 2.1.1.132), encoded by 997874.3.4243_21_17.peg. MetaNetX MNXR82040.
- H+ + Precorrin 8 → Hydrogenobyrinate in the cytosol. precorrin-8X methylmutase (EC 5.4.1.2), encoded by 997874.3.4244_9_24.peg. MetaNetX MNXR83577.
- 2 ATP + 2 L-glutamine + H2O + Hydrogenobyrinate → 2 ADP + 2 L-glutamate + H+ + Hydrogenobyrinate a,c diamide + Diphosphate in the cytosol. Hydrogenobyrinate  <=> Hydrogenobyrinate a,c diamide (EC 6.3.5.9, 6.3.5.11), encoded by 997874.3.4263_27.peg. MetaNetX MNXR69835.
- N1-(5-Phospho-alpha-D-ribosyl)-5,6-dimethylbenzimidazole + H2O → phosphate + N1-(alpha-D-ribosyl)-5,6-dimethylbenzimidazole in the cytosol. alpha-ribazole 5-phosphate phosphatase (EC 3.1.3.-), encoded by HMPREF1062_RS20200. MetaNetX MNXR4671.
- Co2+ + sirohydrochlorin → cobalt-precorrin 2 + H+ in the cytosol. sirohydrochlorin cobaltochelatase, irreversible (EC 4.99.1.3), encoded by 997874.3.4245_3.peg or 997874.3.4252_3.peg or 997874.3.4256_3.peg. MetaNetX MNXR85382.
- Fe2+ + sirohydrochlorin → 3 H+ + Siroheme in the cytosol. sirohydrochlorin ferrochelatase (EC 2.1.1.107, 1.3.1.76, 4.99.1.4), encoded by HMPREF1062_RS20090. MetaNetX MNXR69900.
- H+ + L-Threonine O-3-phosphate → D-1-Aminopropan-2-ol O-phosphate + CO2 in the cytosol. threonine-phosphate decarboxylase (EC 4.1.1.81), encoded by 997874.3.4269.peg. MetaNetX MNXR5061.

Genes: 997874.3.4276_35.peg, 997874.3.4270_33.peg, 997874.3.4268.peg, 997874.3.4273.peg, HMPREF1062_RS20215, HMPREF1062_RS16065, 997874.3.4274_37.peg, 997874.3.4241_9.peg, 997874.3.4244_9_24.peg, 997874.3.4240_15_13.peg, 997874.3.4243_21_17.peg, 997874.3.4264_31.peg, 997874.3.5959_30.peg, 997874.3.4263_27.peg, 997874.3.4227.peg, HMPREF1062_RS20200, 997874.3.4245_3.peg, 997874.3.4252_3.peg, 997874.3.4256_3.peg, HMPREF1062_RS20090, 997874.3.4269.peg